Pathway: Carbon metabolism - Latilactobacillus graminis
KEGG pathway lgm01200
Organism: Latilactobacillus graminis (Prokaryotes > Bacteria > Bacilli > Latilactobacillus)
Derived from the reference map by orthology, which does not show that the pathway is active here.
Class: Pathway map

[Glycolysis (Embden-Meyerhof pathway), glucose => pyruvate (module M00001, complete in this genome)]
1. alpha-D-Glucose => alpha-D-Glucose 6-phosphate. ATP + alpha-D-Glucose <=> ADP + alpha-D-Glucose 6-phosphate (R01786, EC 2.7.1.2). Catalysed by glucokinase: LG542_03255.
2. alpha-D-Glucose 6-phosphate <=> D-Fructose 6-phosphate (R13199, EC 5.3.1.9). Catalysed by glucose-6-phosphate isomerase: LG542_03885.
3. D-Fructose 6-phosphate => D-Fructose 1,6-bisphosphate. ATP + D-Fructose 6-phosphate <=> ADP + D-Fructose 1,6-bisphosphate (R00756, EC 2.7.1.11). Catalysed by 6-phosphofructokinase 1: pfkA (LG542_05320).
4. D-Fructose 1,6-bisphosphate <=> Glycerone phosphate + D-Glyceraldehyde 3-phosphate (R01068, EC 4.1.2.13). Catalysed by fructose-bisphosphate aldolase, class II: fba (LG542_02390).
5. Glycerone phosphate <=> D-Glyceraldehyde 3-phosphate. D-Glyceraldehyde 3-phosphate <=> Glycerone phosphate (R01015, EC 5.3.1.1). Catalysed by triosephosphate isomerase (TIM): LG542_06495.
6. D-Glyceraldehyde 3-phosphate <=> 3-Phospho-D-glyceroyl phosphate. D-Glyceraldehyde 3-phosphate + Orthophosphate + NAD+ <=> 3-Phospho-D-glyceroyl phosphate + NADH + H+ (R01061, EC 1.2.1.12). Catalysed by glyceraldehyde 3-phosphate dehydrogenase (phosphorylating): gap (LG542_06505).
7. 3-Phospho-D-glyceroyl phosphate <=> 3-Phospho-D-glycerate. ATP + 3-Phospho-D-glycerate <=> ADP + 3-Phospho-D-glyceroyl phosphate (R01512, EC 2.7.2.3). Catalysed by phosphoglycerate kinase: LG542_06500.
8. 3-Phospho-D-glycerate <=> 2-Phospho-D-glycerate. 2-Phospho-D-glycerate <=> 3-Phospho-D-glycerate (R01518, EC 5.4.2.11). Catalysed by 2,3-bisphosphoglycerate-dependent phosphoglycerate mutase: LG542_08155, LG542_08725.
9. 2-Phospho-D-glycerate <=> Phosphoenolpyruvate. 2-Phospho-D-glycerate <=> Phosphoenolpyruvate + H2O (R00658, EC 4.2.1.11). Catalysed by enolase 1/2/3: LG542_06490.
10. Phosphoenolpyruvate => Pyruvate. ATP + Pyruvate <=> ADP + Phosphoenolpyruvate (R00200, EC 2.7.1.40). Catalysed by pyruvate kinase: pyk (LG542_05315).

[Pentose phosphate pathway, oxidative phase, glucose-6P => ribulose-5P (module M00006, complete in this genome)]
1. beta-D-Glucose 6-phosphate => D-Glucono-1,5-lactone 6-phosphate. beta-D-Glucose 6-phosphate + NADP+ <=> D-Glucono-1,5-lactone 6-phosphate + NADPH + H+ (R02736, EC 1.1.1.363, 1.1.1.49). Catalysed by glucose-6-phosphate 1-dehydrogenase: LG542_07440. Alternatively: beta-D-Glucose 6-phosphate + NAD+ <=> D-Glucono-1,5-lactone 6-phosphate + NADH + H+ (R10907, EC 1.1.1.363). Catalysed by glucose-6-phosphate 1-dehydrogenase: LG542_07440.
2. D-Glucono-1,5-lactone 6-phosphate => 6-Phospho-D-gluconate. D-Glucono-1,5-lactone 6-phosphate + H2O <=> 6-Phospho-D-gluconate (R02035, EC 3.1.1.31). Catalysed by 6-phosphogluconolactonase: LG542_06870.
3. 6-Phospho-D-gluconate => D-Ribulose 5-phosphate. 6-Phospho-D-gluconate + NADP+ <=> D-Ribulose 5-phosphate + CO2 + NADPH + H+ (R01528, EC 1.1.1.44). Catalysed by 6-phosphogluconate dehydrogenase: gndA (LG542_03005), gnd (LG542_07680). Alternatively: 6-Phospho-D-gluconate + NAD+ <=> D-Ribulose 5-phosphate + CO2 + NADH + H+ (R10221, EC 1.1.1.343). Catalysed by 6-phosphogluconate dehydrogenase: gndA, gnd.

[Phosphate acetyltransferase-acetate kinase pathway, acetyl-CoA => acetate (module M00579, complete in this genome)]
1. Acetyl-CoA <=> Acetyl phosphate. Acetyl-CoA + Orthophosphate <=> CoA + Acetyl phosphate (R00230, EC 2.3.1.8). Catalysed by phosphate acetyltransferase: pta (LG542_03190).
2. Acetyl phosphate <=> Acetate. ATP + Acetate <=> ADP + Acetyl phosphate (R00315, EC 2.7.2.1). Catalysed by acetate kinase: LG542_00705, LG542_01540, LG542_08195.

[Pentose phosphate pathway (Pentose phosphate cycle) (module M00004, partly present)]
1. beta-D-Glucose 6-phosphate => D-Glucono-1,5-lactone 6-phosphate. Reaction R02736 (LG542_07440), as in step 1 of module M00006. Alternatively: Reaction R10907 (LG542_07440), as in step 1 of module M00006.
2. D-Glucono-1,5-lactone 6-phosphate => 6-Phospho-D-gluconate. Reaction R02035 (LG542_06870), as in step 2 of module M00006.
3. 6-Phospho-D-gluconate => D-Ribulose 5-phosphate. Reaction R01528 (gndA, gnd), as in step 3 of module M00006. Alternatively: Reaction R10221 (gndA, gnd), as in step 3 of module M00006.
4. D-Ribulose 5-phosphate <=> D-Xylulose 5-phosphate (R01529, EC 5.1.3.1). Catalysed by ribulose-phosphate 3-epimerase: LG542_06180.
5. From the product of step 3: D-Ribulose 5-phosphate <=> D-Ribose 5-phosphate. D-Ribose 5-phosphate <=> D-Ribulose 5-phosphate (R01056, EC 5.3.1.6). Catalysed by ribose 5-phosphate isomerase A: rpiA (LG542_07580).
6. D-Ribose 5-phosphate + D-Xylulose 5-phosphate <=> Sedoheptulose 7-phosphate + D-Glyceraldehyde 3-phosphate. Reaction R01641. No gene is listed for this step.
7. Sedoheptulose 7-phosphate + D-Glyceraldehyde 3-phosphate <=> D-Erythrose 4-phosphate + D-Fructose 6-phosphate. Reaction R08575. No gene is listed for this step.
8. D-Erythrose 4-phosphate + D-Xylulose 5-phosphate <=> D-Fructose 6-phosphate + D-Glyceraldehyde 3-phosphate. Reaction R01067. No gene is listed for this step.
9. D-Fructose 6-phosphate <=> alpha-D-Glucose 6-phosphate. Reaction R13199 (LG542_03885), as in step 2 of module M00001.
10. alpha-D-Glucose 6-phosphate <=> beta-D-Glucose 6-phosphate (R02739, EC 5.3.1.9). Catalysed by glucose-6-phosphate isomerase: LG542_03885.

[Further reactions]
* Acetoacetyl-CoA <=> Acetyl-CoA. 2 Acetyl-CoA <=> CoA + Acetoacetyl-CoA (R00238, EC 2.3.1.9). Catalysed by acetyl-CoA C-acetyltransferase: LG542_02570.
* D-Erythrose 4-phosphate + Glycerone phosphate => Sedoheptulose 1,7-bisphosphate. Sedoheptulose 1,7-bisphosphate <=> Glycerone phosphate + D-Erythrose 4-phosphate (R01829, EC 4.1.2.13). Catalysed by fructose-bisphosphate aldolase, class II: fba.
* Glycine => L-Serine. 5,10-Methylenetetrahydrofolate + Glycine + H2O <=> Tetrahydrofolate + L-Serine (R00945, EC 2.1.2.1). Catalysed by glycine hydroxymethyltransferase: LG542_04080.
* Glycine => Ammonia. Glycine + Tetrahydrofolate + NAD+ <=> 5,10-Methylenetetrahydrofolate + Ammonia + CO2 + NADH + H+ (R01221, EC 1.4.1.27). Catalysed by dihydrolipoyl dehydrogenase: lpdA (LG542_05555).
* (S)-Malate <=> Pyruvate. (S)-Malate + NAD+ <=> Pyruvate + CO2 + NADH + H+ (R00214, EC 1.1.1.38). Catalysed by malate dehydrogenase (oxaloacetate-decarboxylating): LG542_06090.
* Formate + Tetrahydrofolate => 10-Formyltetrahydrofolate. Tetrahydrofolate + Formate + ATP <=> ADP + Orthophosphate + 10-Formyltetrahydrofolate (R00943, EC 6.3.4.3). Catalysed by formate--tetrahydrofolate ligase: LG542_04900.
* 10-Formyltetrahydrofolate => 5,10-Methenyltetrahydrofolate. 5,10-Methenyltetrahydrofolate + H2O <=> 10-Formyltetrahydrofolate + H+ (R01655, EC 3.5.4.9). Catalysed by methylenetetrahydrofolate dehydrogenase (NADP+) / methenyltetrahydrofolate cyclohydrolase: folD (LG542_06270).
* 5,10-Methenyltetrahydrofolate => 5,10-Methylenetetrahydrofolate. 5,10-Methylenetetrahydrofolate + NADP+ <=> 5,10-Methenyltetrahydrofolate + NADPH (R01220, EC 1.5.1.5). Catalysed by methylenetetrahydrofolate dehydrogenase (NADP+) / methenyltetrahydrofolate cyclohydrolase: folD.
* Dihydrolipoylprotein => Lipoylprotein. Dihydrolipoylprotein + NAD+ <=> Lipoylprotein + NADH + H+ (R03815, EC 1.8.1.4). Catalysed by dihydrolipoyl dehydrogenase: lpdA.
* D-Ribose 5-phosphate <=> 5-Phospho-alpha-D-ribose 1-diphosphate. ATP + D-Ribose 5-phosphate <=> AMP + 5-Phospho-alpha-D-ribose 1-diphosphate (R01049, EC 2.7.6.1). Catalysed by ribose-phosphate pyrophosphokinase: LG542_01805.
* Pyruvate => Acetyl-CoA. Pyruvate + CoA + NAD+ <=> Acetyl-CoA + CO2 + NADH + H+ (R00209, EC 1.2.1.104). Catalysed by pyruvate dehydrogenase E1 component subunit alpha: pdhA (LG542_05570); pyruvate dehydrogenase E1 component subunit beta: LG542_05565; dihydrolipoyl dehydrogenase: lpdA; pyruvate dehydrogenase E2 component (dihydrolipoyllysine-residue acetyltransferase): LG542_05560.
* 2-Oxoglutarate => Succinyl-CoA. 2-Oxoglutarate + CoA + NAD+ <=> Succinyl-CoA + CO2 + NADH + H+ (R08549, EC 1.2.1.105). Catalysed by dihydrolipoyl dehydrogenase: lpdA.
* alpha-D-Glucose 6-phosphate <=> beta-D-Fructose 6-phosphate (R02740, EC 5.3.1.9). Catalysed by glucose-6-phosphate isomerase: LG542_03885.
* L-Serine => Ammonia + Pyruvate. L-Serine <=> Pyruvate + Ammonia (R00220, EC 4.3.1.17). Catalysed by L-serine dehydratase: sdaAB (LG542_01425), sdaAA (LG542_01430).
* D-Gluconic acid => 6-Phospho-D-gluconate. ATP + D-Gluconic acid <=> ADP + 6-Phospho-D-gluconate (R01737, EC 2.7.1.12). Catalysed by gluconokinase: gntK (LG542_07675).

[Modules complete in this genome]
* Glycolysis, core module involving three-carbon compounds (M00002)
* PRPP biosynthesis, ribose-5P => PRPP (M00005)
* Pentose phosphate pathway, oxidative phase, glucose-6P => ribulose-5P (M00006)
* Glycolysis (Embden-Meyerhof pathway), glucose => pyruvate (M00001)
* Phosphate acetyltransferase-acetate kinase pathway, acetyl-CoA => acetate (M00579)
* Pyruvate oxidation, pyruvate => acetyl-CoA (M00307)
